Alternate Carbon Metabolism in Saccharomyces cerevisiae S288C
Subsystem of UWOPS05-227.2 (cdanielmachado/yeast_36_strains), a genome-scale metabolic model of Saccharomyces cerevisiae S288C. It holds 39 reactions and 58 genes.
The model file names no subsystems; reactions are grouped by the subsystem or pathway that their identifiers have in BiGG, VMH, KEGG or MetaCyc, so a group may be only a fragment of its pathway.

reaction | equation | compartment | EC | gene rule | PMID
13GS: 1 3 beta glucan synthase | UDPglucose => 1 3 beta D Glucan + H+ + UDP | cytosol | - | (FKS1 [YLR342W] and ELO2 [YCR034W] and GAS1 [YMR307W]) or (FKS1 [YLR342W] and ELO2 [YCR034W] and GAS3 [YMR215W]) or (FKS3 [YMR306W] and ELO2 [YCR034W] and GAS2 [YLR343W]) or (FKS3 [YMR306W] and ELO2 [YCR034W] and GAS5 [YOL030W]) or (GSC2 [YGR032W] and ELO2 [YCR034W] and GAS5 [YOL030W]) or (FKS1 [YLR342W] and ELO2 [YCR034W] and GAS4 [YOL132W]) or (GSC2 [YGR032W] and ELO2 [YCR034W] and GAS3 [YMR215W]) or (GSC2 [YGR032W] and ELO2 [YCR034W] and GAS2 [YLR343W]) or (FKS3 [YMR306W] and ELO2 [YCR034W] and GAS3 [YMR215W]) or (FKS3 [YMR306W] and ELO2 [YCR034W] and GAS4 [YOL132W]) or (FKS1 [YLR342W] and ELO2 [YCR034W] and GAS5 [YOL030W]) or (FKS1 [YLR342W] and ELO2 [YCR034W] and GAS2 [YLR343W]) or (GSC2 [YGR032W] and ELO2 [YCR034W] and GAS4 [YOL132W]) or (GSC2 [YGR032W] and ELO2 [YCR034W] and GAS1 [YMR307W]) or (FKS3 [YMR306W] and ELO2 [YCR034W] and GAS1 [YMR307W]) | -
16GS: 1 6 beta glucan synthase | UDPglucose => 1 6 beta D Glucan + H+ + UDP | cytosol | - | KRE6 [YPR159W] or SKN1 [YGR143W] | -
2DOXG6PP: 2 deoxyglucose 6 phosphatase | 2 Deoxy D glucose 6 phosphate + H2O => 2 Deoxy D glucose + Phosphate | cytosol | 3.1.3.68 | DOG1 [YHR044C] or DOG2 [YHR043C] | -
ACALDCD: Acetaldehyde condensation | 2 Acetaldehyde => R Acetoin | cytosol | - | PDC6 [YGR087C] or PDC1 [YLR044C] or PDC5 [YLR134W] | -
ADNUC: Adenosine hydrolase | Adenosine + H2O => Adenine + D-Ribose | cytosol | 3.2.2.1, 3.2.2.7, 3.2.2.8 | URH1 [YDR400W] | -
RBK: Ribokinase | ATP + D-Ribose => ADP + H+ + Alpha-D-Ribose 5-phosphate | cytosol | 2.7.1.15 | RBK1 [YCR036W] | -
PPM: Phosphopentomutase | Alpha-D-Ribose 1-phosphate <=> Alpha-D-Ribose 5-phosphate | cytosol | 5.4.2, 5.4.2.2, 5.4.2.7 | PGM1 [YKL127W] or PGM2 [YMR105C] | -
ALDD19xr: Aldehyde dehydrogenase (phenylacetaldehyde, NAD) | H2O + NAD+ + Phenylacetaldehyde => 2 H+ + NADH + Phenylacetic acid | cytosol | 1.2.1.39, 1.2.1.5 | ALD2 [YMR170C] or ALD3 [YMR169C] | -
ALDD2y: Aldehyde dehydrogenase (acetaldehyde, NADP) | Acetaldehyde + H2O + NADP+ => Acetate + 2 H+ + NADPH | cytosol | 1.2.1.-, 1.2.1.4, 1.2.1.5 | ALD6 [YPL061W] | -
DRBK: Deoxyribokinase | ATP + Deoxyribose => 2-Deoxy-D-ribose 5-phosphate + ADP + H+ | cytosol | 2.7.1.15 | RBK1 [YCR036W] | -
D_LACDcm: D lactate dehydrogenase  cytosolicmitochondrial | 2 Ferricytochrome c C42H52FeN8O6S2 [mitochondria] + D-Lactate [cytosol] => 2 Ferrocytochrome c C42H53FeN8O6S2 [mitochondria] + Pyruvate [cytosol] | several | - | (CYC1 [YJR048W] and DLD3 [YEL071W]) or (CYC1 [YJR048W] and DLD1 [YDL174C]) or (CYC7 [YEL039C] and DLD1 [YDL174C]) or (CYC7 [YEL039C] and DLD3 [YEL071W]) | -
EPGALURSe: Endopolygalacturonase  extracellular | H2O + Pectin => D-Galacturonate | extracellular space | - | PGU1 [YJR153W] | -
FRUK: Fructose-1-phosphate kinase | ATP + D-Fructose 1-phosphate => ADP + D-Fructose 1,6-bisphosphate + H+ | cytosol | 2.7.1.56 | - | -
G6PDA: Glucosamine-6-phosphate deaminase | D-Glucosamine 6-phosphate + H2O => D-Fructose 6-phosphate + Ammonium | cytosol | 3.5.99.6 | - | -
MAN6PI: Mannose-6-phosphate isomerase | D-Mannose 6-phosphate <=> D-Fructose 6-phosphate | cytosol | 5.3.1.8 | PMI40 [YER003C] | -
GALS3: A-galactosidase (melibiose) | H2O + Melibiose => D-Galactose + D-Glucose | cytosol | 3.2.1.22 | YBR184W | -
GALKr: Galactokinase | ATP + D-Galactose => ADP + Alpha-D-Galactose 1-phosphate + H+ | cytosol | 2.7.1.6 | GAL1 [YBR020W] | -
UGLT: UDPglucose--hexose-1-phosphate uridylyltransferase | Alpha-D-Galactose 1-phosphate + UDPglucose <=> D-Glucose 1-phosphate + UDPgalactose | cytosol | 2.7.7.12 | GAL7 [YBR018C] | -
PGMT: Phosphoglucomutase | D-Glucose 1-phosphate <=> D-Glucose 6-phosphate | cytosol | 5.4.2.2, 5.4.2.5, 5.4.2.8 | PGM1 [YKL127W] or PGM2 [YMR105C] | -
TRE6PS: Alpha,alpha-trehalose-phosphate synthase (UDP-forming) | D-Glucose 6-phosphate + UDPglucose => H+ + Alpha,alpha'-Trehalose 6-phosphate + UDP | cytosol | 2.4.1.15 | (TPS2 [YDR074W] and TPS1 [YBR126C] and TSL1 [YML100W]) or (TPS2 [YDR074W] and TPS1 [YBR126C] and TPS3 [YMR261C]) | -
TRE6PP: Trehalose-phosphatase | H2O + Alpha,alpha'-Trehalose 6-phosphate => Phosphate + Trehalose | cytosol | 3.1.3.12 | (TPS2 [YDR074W] and TPS1 [YBR126C] and TSL1 [YML100W]) or (TPS2 [YDR074W] and TPS1 [YBR126C] and TPS3 [YMR261C]) | -
TREH: Alpha,alpha-trehalase | H2O + Trehalose => 2 D-Glucose | cytosol | 3.2.1.28 | NTH1 [YDR001C] or NTH2 [YBR001C] | -
UDPG4E: UDPglucose 4-epimerase | UDPglucose <=> UDPgalactose | cytosol | 5.1.3.2 | GAL10 [YBR019C] | -
GLCGSDv: Glucan 1 4 alpha glucosidase  vacuole | Glycogen + H2O => D-Glucose | vacuole | - | SGA1 [YIL099W] | -
GLCS2: Glycogen synthase  UDPGlc | UDPglucose => Glycogen + H+ + UDP | cytosol | - | (GLG2 [YJL137C] and GSY1 [YFR015C]) or (GLG1 [YKR058W] and GSY2 [YLR258W]) or (GLG1 [YKR058W] and GSY1 [YFR015C]) or (GLG2 [YJL137C] and GSY2 [YLR258W]) | -
GLCGSD: Glucan 1 4 alpha glucosidase | Glycogen + H2O => D-Glucose | cytosol | - | GDB1 [YPR184W] | -
GLYGS: Glycogen  starch  synthase | H2O + UDPglucose => 1 4 alpha D Glucosyl n + H+ + UDP | cytosol | - | (GLG1 [YKR058W] and GSY2 [YLR258W]) or (GLG1 [YKR058W] and GSY1 [YFR015C]) or (GLG2 [YJL137C] and GSY1 [YFR015C]) or (GLG2 [YJL137C] and GSY2 [YLR258W]) | -
GBEZ: 1 4 alpha glucan branching enzyme | 1 4 alpha D Glucosyl n => Glycogen + H2O | cytosol | - | GLC3 [YEL011W] | -
HEX4: Hexokinase (D-mannose:ATP) | ATP + D-Mannose => ADP + H+ + D-Mannose 6-phosphate | cytosol | 2.7.1.1, 2.7.1.7 | HXK1 [YFR053C] or HXK2 [YGL253W] | -
PMANM: Phosphomannomutase | D-Mannose 1-phosphate <=> D-Mannose 6-phosphate | cytosol | 5.4.2.8 | SEC53 [YFL045C] | -
HEX7: Hexokinase (D-fructose:ATP) | ATP + D-Fructose => ADP + D-Fructose 6-phosphate + H+ | cytosol | 2.7.1.1, 2.7.1.4 | HXK1 [YFR053C] or HXK2 [YGL253W] | -
LCADi: Lactaldehyde dehydrogenase | H2O + L-Lactaldehyde + NAD+ => 2 H+ + L-Lactate + NADH | cytosol | 1.2.1.22 | - | -
PFK_2: Phosphofructokinase | ATP + D-Tagatose 6-phosphate => ADP + H+ + D-Tagatose 1,6-biphosphate | cytosol | 2.7.1.11, 2.7.1.144, 2.7.1.56 | PFK1 [YGR240C] and PFK2 [YMR205C] | -
SBTD_L: L sorbitol dehydrogenase  L sorbose producing | NAD+ + L Sorbitol => H+ + NADH + L Sorbose | cytosol | 1.1.1.14 | SOR1 [YJR159W] | -
TAUDO: Taurine dioxygenase | 2-Oxoglutarate + O2 + Taurine => Aminoacetaldehyde + CO2 + H+ + Sulfite + Succinate | cytosol | 1.14.11.17 | JLP1 [YLL057C] | -
TREHv: Alpha alpha trehalase  vacuolar | H2O + Trehalose => 2 D-Glucose | vacuole | 3.2.1.28 | ATH1 [YPR026W] | -
XYLK: Xylulokinase | ATP + D-Xylulose => ADP + H+ + D-Xylulose 5-phosphate | cytosol | 2.7.1.17 | XKS1 [YGR194C] | - Closed in the default model.
G3PT: Glycerol-3-phosphatase | Glycerol 3-phosphate + H2O => Glycerol + Phosphate | cytosol | 3.1.3.2, 3.1.3.21 | GPP2 [YER062C] or GPP1 [YIL053W] | -
GLYK: Glycerol kinase | ATP + Glycerol => ADP + Glycerol 3-phosphate + H+ | cytosol | 2.7.1.30 | GUT1 [YHL032C] | -